Lysine metabolism in Acinetobacter baumannii 6014059
Subsystem of AGORA2 Acinetobacter baumannii 6014059, a genome-scale metabolic model of Acinetobacter baumannii 6014059, version 2.01. It holds 10 reactions and 7 genes.

- Water + N6-Acetyl-LL-2,6-diaminoheptanedioate <=> LL-2,6-Diaminoheptanedioate + Acetate in the cytosol. N-acetyl-L,L-diaminopimelate deacetylase (EC 3.5.1.47), encoded by Acinetobacter_baumannii_6014059__.RAST.CDS.3166 or Acinetobacter_baumannii_6014059__.RAST.CDS.3298.
- LL-2,6-Diaminoheptanedioate <=> meso-2,6-Diaminoheptanedioate in the cytosol. diaminopimelate epimerase (EC 5.1.1.7), encoded by Acinetobacter_baumannii_6014059__.RAST.CDS.3342.
- meso-2,6-Diaminoheptanedioate + proton => Carbon dioxide + L-lysine in the cytosol. diaminopimelate decarboxylase (EC 4.1.1.20), encoded by Acinetobacter_baumannii_6014059__.RAST.CDS.3343.
- L-lysine <=> (3S)-3,6-Diaminohexanoate in the cytosol. Lysine 2,3-aminomutase (EC 5.4.3.2), encoded by Acinetobacter_baumannii_6014059__.RAST.CDS.2163.
- L-Aspartate 4-semialdehyde + Pyruvate => 2,3-Dihydrodipicolinate + 2 Water + proton in the cytosol. dihydrodipicolinate synthase (EC 4.3.3.7), no gene assigned.
- 2,3-Dihydrodipicolinate + proton + Nicotinamide adenine dinucleotide phosphate - reduced <=> Nicotinamide adenine dinucleotide phosphate + 2,3,4,5-Tetrahydrodipicolinate in the cytosol. Dihydrodipicolinate reductase (NADPH), reversible (EC 1.3.1.26), no gene assigned.
- Water + proton + 2,3,4,5-Tetrahydrodipicolinate => L-2-Amino-6-oxopimelate in the cytosol. 2,3,4,5-Tetrahydrodipicolinate conversion to L-2-Amino-6-oxopimelate (spontaneous), no gene assigned.
- L-2-Amino-6-oxopimelate => Water + proton + 2,3,4,5-Tetrahydrodipicolinate in the cytosol. L-2-Amino-6-oxopimelate conversion to 2,3,4,5-Tetrahydrodipicolinate (spontaneous), no gene assigned.
- Water + Succinyl-CoA + 2,3,4,5-Tetrahydrodipicolinate => Coenzyme A + N-Succinyl-2-L-amino-6-oxoheptanedioate in the cytosol. tetrahydrodipicolinate succinylase (EC 2.3.1.117), encoded by Acinetobacter_baumannii_6014059__.RAST.CDS.3282.
- Water + N-Succinyl-LL-2,6-diaminoheptanedioate => LL-2,6-Diaminoheptanedioate + Succinate in the cytosol. succinyl-diaminopimelate desuccinylase (EC 3.5.1.18), encoded by Acinetobacter_baumannii_6014059__.RAST.CDS.3527.

Genes: Acinetobacter_baumannii_6014059__.RAST.CDS.3166, Acinetobacter_baumannii_6014059__.RAST.CDS.3298, Acinetobacter_baumannii_6014059__.RAST.CDS.3343, Acinetobacter_baumannii_6014059__.RAST.CDS.3342, Acinetobacter_baumannii_6014059__.RAST.CDS.2163, Acinetobacter_baumannii_6014059__.RAST.CDS.3527, Acinetobacter_baumannii_6014059__.RAST.CDS.3282